Starch and sucrose metabolism in Saccharomyces cerevisiae S288C
Subsystem of Model Exported from COBRA Toolbox (hongzhonglu/yeast_GEM_multi_omics_analysis), a genome-scale metabolic model of Saccharomyces cerevisiae S288C. It holds 10 reactions and 23 genes.

1. 1,3-beta-glucan synthase
   UDP-D-glucose => (1->3)-beta-D-glucan + H+ + UDP  (cytoplasm)
   Genes: (RHO1 [YPR165W] and FKS1 [YLR342W]) or (RHO1 [YPR165W] and GSC2 [YGR032W]) or (RHO1 [YPR165W] and FKS3 [YMR306W])
   Note: MetaNetX ID curated (PR #220)

2. 1,6-beta-glucan synthase
   UDP-D-glucose => (1->6)-beta-D-glucan + H+ + UDP  (cytoplasm)
   Genes: SKN1 [YGR143W] or KRE6 [YPR159W]

3. alpha,alpha-trehalase
   H2O + trehalose => 2 D-glucose  (cytoplasm)
   Genes: ATH1 [YPR026W] or NTH2 [YBR001C]

4. alpha,alpha-trehalose-phosphate synthase (UDP-forming)
   D-glucose 6-phosphate + UDP-D-glucose => alpha,alpha-trehalose 6-phosphate + H+ + UDP  (cytoplasm)
   Genes: (TPS1 [YBR126C] and TPS2 [YDR074W] and TSL1 [YML100W]) or (TPS1 [YBR126C] and TPS2 [YDR074W] and TPS3 [YMR261C])
   Note: MetaNetX ID curated (PR #220)

5. trehalose-phosphatase
   alpha,alpha-trehalose 6-phosphate + H2O => phosphate + trehalose  (cytoplasm)
   Genes: (TPS1 [YBR126C] and TPS2 [YDR074W] and TSL1 [YML100W]) or (TPS1 [YBR126C] and TPS2 [YDR074W] and TPS3 [YMR261C])

6. alpha,alpha-trehalase
   H2O + trehalose => 2 D-glucose  (cytoplasm)
   Genes: NTH1 [YDR001C]

7. exo-1,3-beta-glucan glucohydrase
   (1->3)-beta-D-glucan + H2O => D-glucose  (cytoplasm)
   Genes: EXG2 [YDR261C] or BGL2 [YGR282C] or EXG1 [YLR300W] or DSE4 [YNR067C] or SPR1 [YOR190W]

8. glycogen (starch) synthase
   UDP-D-glucose => glycogen + H+ + UDP  (cytoplasm)
   Genes: (GSY1 [YFR015C] and GLG2 [YJL137C]) or (GSY1 [YFR015C] and GLG1 [YKR058W]) or (GLG2 [YJL137C] and GSY2 [YLR258W]) or (GLG1 [YKR058W] and GSY2 [YLR258W])
   Note: MetaNetX ID curated (PR #220) | model.S(610,399) curated (PR #222)

9. glucan 1,4-alpha-glucosidase
   glycogen + H2O => D-glucose  (cytoplasm)
   Genes: GDB1 [YPR184W]

10. alpha-glucosidase
   H2O + 6-O-alpha-D-glucopyranosyl-D-fructofuranose => D-fructose + D-glucose  (cytoplasm)

Genes: RHO1, FKS1, GSC2, FKS3, SKN1, KRE6, ATH1, NTH2, NTH1, TPS1, TPS2, TSL1, TPS3, EXG2, BGL2, EXG1, DSE4, SPR1, GDB1, GSY1, GLG2, GLG1, GSY2